2702.173 (emmamglass/bacterialvaginosis_interactions): Porphyrin and chlorophyll metabolism
Organism: Gardnerella vaginalis
7 reactions and 9 genes.
The model file names no subsystems; reactions are grouped by the subsystem or pathway that their identifiers have in BiGG, VMH, KEGG or MetaCyc, so a group may be only a fragment of its pathway.
Identifiers like dfo:Dform_00671 are KEGG genes, often of other species, which seem to stand in for this genome's matching genes.

- 2 S-Adenosyl-L-methionine + CoproporphyrinogenIII <-> ProtoporphyrinogenIX + 2 5'-Deoxyadenosine + 2 CO2 + 2 L-Methionine in the cytosol. Coproporphyrinogen-Iii:S-Adenosyl-L-Methionine Oxidoreductase(Decarboxylating) (EC 1.3.98.3, 1.3.99.22), encoded by dfo:Dform_00671.
- 3 O2 + ProtoporphyrinogenIX <-> 3 H2O2 + Protoporphyrin in the cytosol. Protoporphyrinogen Oxidase (EC 1.3.3.4), no gene assigned.
- Mg + Protoporphyrin + H2O + ATP <-> Mg-protoporphyrin IX + ADP + Phosphate + 3 H+ in the cytosol. Magnesium-protoporphyrin IX chelatase (EC 6.6.1.1), encoded by mka:MK0192 or ssan:NX02_18490.
- Cobalt-precorrin 5B + S-Adenosyl-L-methionine <-> Cobalt-precorrin 6 + S-Adenosyl-homocysteine + H+ in the cytosol. S-Adenosyl-L-Methionine:Cobalt-Precorrin-5B (C1)-Methyltransferase (EC 2.1.1.195), encoded by fpra:CG447_11805 or fpa:FPR_29210 or pth:PTH_0951.
- Co2+ + Sirohydrochlorin <-> Cobalt-precorrin 2 + 2 H+ in the cytosol. Anaerobic Cobalt Chelatase (EC 4.99.1.3), encoded by kal:KALB_1452.
- Adenosyl cobyrinate diamide + 4 H2O + 4 ATP + 4 L-Glutamine <-> Adenosylcobyric acid + 4 ADP + 4 Phosphate + 4 L-Glutamate + 4 H+ in the cytosol. adenosylcobyric acid synthase (glutamine-hydrolysing) (EC 6.3.5.10), encoded by lgn:ABM34_00760.
- L-Glutamate1-semialdehyde <-> 5-Aminolevulinate in the cytosol. (S)-4-Amino-5-oxopentanoate 4,5-aminomutase (EC 5.4.3.8), encoded by ckp:ckrop_1905.

Genes: dfo:Dform_00671, fpra:CG447_11805, fpa:FPR_29210, pth:PTH_0951, kal:KALB_1452, mka:MK0192, ssan:NX02_18490, lgn:ABM34_00760, ckp:ckrop_1905